One subsystem of E. coli iJR904 (bioasp/meneco-pp), a genome-scale metabolic model of an organism or community that the file does not name: 3 reactions.
The model file names no subsystems; reactions are grouped by the subsystem or pathway that their identifiers have in BiGG, VMH, KEGG or MetaCyc, so a group may be only a fragment of its pathway.

- Cytidine [periplasm] + H+ [periplasm] <=> H+ [cytosol] + Cytidine [cytosol]. CYTDt2rpp, no gene assigned.
- H+ [periplasm] + Thymidine C10H14N2O5 [periplasm] <=> Thymidine C10H14N2O5 [cytosol] + H+ [cytosol]. THMDt2rpp, no gene assigned.
- H+ [periplasm] + Uracil [periplasm] <=> H+ [cytosol] + Uracil [cytosol]. URAt2rpp, no gene assigned.

Subsystem: Transport, periplasmatic